One subsystem of 1122984.13 (emmamglass/PATHGENN), a genome-scale metabolic model of Prevotella intermedia ATCC 25611 = DSM 20706: 55 reactions and 46 genes.
The model file names no subsystems; reactions are grouped by the subsystem or pathway that their identifiers have in BiGG, VMH, KEGG or MetaCyc, so a group may be only a fragment of its pathway.
Identifiers like pit:PIN17_A0751 are KEGG genes, often of other species, which seem to stand in for this genome's matching genes.

reaction | equation | compartment | EC | gene rule | PMID
Dutp Pyrophosphatase | H2O + dUTP → dUMP + PPi + 2 H+ | cytosol | 3.6.1.19, 3.6.1.23 | pit:PIN17_A0751 or pit:PIN17_A0553 or bun:Bun01g_36390 | -
5,10-Methylenetetrahydrofolate:dUMP C-methyltransferase | 5-10-Methylenetetrahydrofolate + dUMP → dTMP + Dihydrofolate | cytosol | 2.1.1.45 | pit:PIN17_A1507 | -
5'-nucleotidase (dTMP) | H2O + dTMP → Thymidine + Phosphate | cytosol | 3.1.3.35, 3.1.3.5 | afs:AFR_42125 or gav:C5O27_18825 or pit:PIN17_A0110 or pit:PIN17_A1035 or dun:FDZ78_08885 | -
ATP:thymidine 5'-phosphotransferase | Thymidine + ATP ⇌ dTMP + ADP + H+ | cytosol | 2.7.1.21 | pit:PIN17_A1240 | -
5'-Nucleotidase (Dump) | H2O + dUMP → Phosphate + Deoxyuridine | cytosol | 3.1.3.5 | afs:AFR_42125 or gav:C5O27_18825 or pit:PIN17_A0110 or pit:PIN17_A1035 or dun:FDZ78_08885 | -
deoxyuridine:orthophosphate 2-deoxy-D-ribosyltransferase | Deoxyuridine + Phosphate ⇌ Uracil + deoxyribose-1-phosphate | cytosol | 2.4.2.1, 2.4.2.23, 2.4.2.3 | pit:PIN17_A1802 or pit:PIN17_A1470 | -
Uridine:Phosphate Alpha-D-Ribosyltransferase | Phosphate + Uridine ⇌ Uracil + Ribose 1-phosphate | cytosol | 2.4.2.2, 2.4.2.3 | pit:PIN17_A1470 | -
UMP diphosphorylase | Uracil + PRPP → PPi + H+ + UMP | cytosol | 2.4.2.9 | pit:PIN17_A0307 | -
Ump Kinase | UMP + ATP + H+ ⇌ ADP + UDP | cytosol | 2.7.4.14, 2.7.4.22, 2.7.4.4 | pit:PIN17_A1946 or pit:PIN17_0228 or anr:Ana3638_08375 | -
Rxnqt-4150 | H2O + UMP → Uridine + Phosphate | cytosol | 3.1.3.5 | afs:AFR_42125 or gav:C5O27_18825 or pit:PIN17_A0110 or pit:PIN17_A1035 or dun:FDZ78_08885 | -
Cytidine Deaminase | H2O + H+ + Cytidine ⇌ NH3 + Uridine | cytosol | 3.5.4.5 | pit:PIN17_A0347 or dau:Daud_2046 | -
ITP:uridine 5'-phosphotransferase | ITP + Uridine ⇌ H+ + IDP + UMP | cytosol | 2.7.1.48 | pit:PIN17_A1417 or pit:PIN17_A0639 | -
ITP:cytidine 5'-phosphotransferase | ITP + Cytidine ⇌ CMP + H+ + IDP | cytosol | 2.7.1.48 | pit:PIN17_A1417 or pit:PIN17_A0639 | -
dUTP:uridine 5'-phosphotransferase | Uridine + dUTP ⇌ H+ + UMP + dUDP | cytosol | 2.7.1.48 | pit:PIN17_A1417 or pit:PIN17_A0639 | -
dGTP:uridine 5'-phosphotransferase | dGTP + Uridine ⇌ H+ + UMP + dGDP | cytosol | 2.7.1.48 | pit:PIN17_A1417 or pit:PIN17_A0639 | -
GTP:uridine 5'-phosphotransferase | GTP + Uridine ⇌ GDP + H+ + UMP | cytosol | 2.7.1.48 | pit:PIN17_A1417 or pit:PIN17_A0639 | -
UTP:uridine 5'-phosphotransferase | UTP + Uridine ⇌ UDP + H+ + UMP | cytosol | 2.7.1.48 | pit:PIN17_A1417 or pit:PIN17_A0639 | -
dCTP:uridine 5'-phosphotransferase | Uridine + dCTP ⇌ H+ + UMP + dCDP | cytosol | 2.7.1.48 | pit:PIN17_A1417 or pit:PIN17_A0639 | -
dTTP:uridine 5'-phosphotransferase | Uridine + TTP ⇌ H+ + UMP + dTDP | cytosol | 2.7.1.48 | pit:PIN17_A1417 or pit:PIN17_A0639 | -
ATP:uridine 5'-phosphotransferase | ATP + Uridine ⇌ ADP + H+ + UMP | cytosol | 2.7.1.48 | pit:PIN17_A1417 or pit:PIN17_A0639 | -
dATP:uridine 5'-phosphotransferase | dATP + Uridine ⇌ H+ + UMP + dADP | cytosol | 2.7.1.48 | pit:PIN17_A1417 or pit:PIN17_A0639 | -
dATP:cytidine 5'-phosphotransferase | dATP + Cytidine ⇌ CMP + H+ + dADP | cytosol | 2.7.1.48 | pit:PIN17_A1417 or pit:PIN17_A0639 | -
dTTP:cytidine 5'-phosphotransferase | TTP + Cytidine ⇌ dTDP + CMP + H+ | cytosol | 2.7.1.48 | pit:PIN17_A1417 or pit:PIN17_A0639 | -
2'-Deoxycytidine diphosphate:oxidized-thioredoxin 2'-oxidoreductase | CDP + trdrd ⇌ dCDP + H2O + trdox | cytosol | 1.17.4.1 | pfus:ADJ77_10570 or pdn:HMPREF9137_0548 | -
Cytidylate Kinase | ATP + H+ + dCMP ⇌ ADP + dCDP | cytosol | 2.7.4.14, 2.7.4.25 | pit:PIN17_0228 or anr:Ana3638_08375 | -
dCTP:cytidine 5'-phosphotransferase | dCTP + Cytidine ⇌ CMP + H+ + dCDP | cytosol | 2.7.1.48 | pit:PIN17_A1417 or pit:PIN17_A0639 | -
2'-Deoxyuridine 5'-diphosphate:oxidized-thioredoxin | trdrd + UDP ⇌ dUDP + trdox + H2O | cytosol | 1.17.4.1 | pfus:ADJ77_10570 or pdn:HMPREF9137_0548 | -
dUTP:cytidine 5'-phosphotransferase | dUTP + Cytidine ⇌ CMP + H+ + dUDP | cytosol | 2.7.1.48 | pit:PIN17_A1417 or pit:PIN17_A0639 | -
Thioredoxin Reductase (Nadph) | NADPH + H+ + trdox ⇌ NADP + trdrd | cytosol | 1.6.4.5, 1.8.1.9 | pit:PIN17_0291 or tfa:BW733_11380 or tsm:ASU32_13775 or bge:BC1002_4916 or taci:TDSAC_0959 | -
dGTP:cytidine 5'-phosphotransferase | dGTP + Cytidine ⇌ CMP + H+ + dGDP | cytosol | 2.7.1.48 | pit:PIN17_A1417 or pit:PIN17_A0639 | -
Deoxycytidine aminohydrolase | H2O + H+ + Deoxycytidine ⇌ NH3 + Deoxyuridine | cytosol | 3.5.4.14, 3.5.4.5 | pit:PIN17_A0347 or dau:Daud_2046 | -
ATP:deoxyuridine 5'-phosphotransferase | ATP + Deoxyuridine ⇌ ADP + H+ + dUMP | cytosol | 2.7.1.21 | pit:PIN17_A1240 | -
Dcmp Aminohydrolase | H2O + H+ + dCMP ⇌ NH3 + dUMP | cytosol | 3.5.4.12 | pit:PIN17_A1313 | -
CARBPSYN-RXN | H2CO3 + H2O + 2 ATP + L-Glutamine → 2 ADP + Phosphate + L-Glutamate + 2 H+ + Carbamoylphosphate | cytosol | 6.3.5.5 | pit:PIN17_A1328 or haxi:HAALTHF_04080n or pit:PIN17_A1327 | -
ASPCARBTRANS-RXN | Carbamoylphosphate + L-Aspartate → N-Carbamoyl-L-aspartate + Phosphate + H+ | cytosol | 2.1.3.2 | pit:PIN17_0071 or pit:PIN17_0072 | -
Dihydroorotase | H+ + N-Carbamoyl-L-aspartate ⇌ H2O + S-Dihydroorotate | cytosol | 3.5.2.3 | pit:PIN17_0132 | -
(S)-Dihydroorotate:Nad+ Oxidoreductase | NAD + S-Dihydroorotate ⇌ NADH + Orotate + H+ | cytosol | 1.3.1.14, 1.3.3.2 | pit:PIN17_A1155 or tsu:Tresu_2513 | -
OPRT | Orotidylic acid + PPi + H+ ⇌ PRPP + Orotate | cytosol | 2.4.2.10 | pit:PIN17_A0589 | -
Dihydroorotate Dehydrogenase (Ambiguous) | O2 + S-Dihydroorotate → H2O2 + Orotate | cytosol | 1.3.3.1, 1.3.98.1 | ldb:Ldb1530 | -
Cytidine-5'-Monophosphate Phosphohydrolase | H2O + CMP → Cytidine + Phosphate | cytosol | 3.1.3.5, 3.1.3.91 | afs:AFR_42125 or gav:C5O27_18825 or pit:PIN17_A0110 or pit:PIN17_A1035 or dun:FDZ78_08885 | -
UTP:cytidine 5'-phosphotransferase | UTP + Cytidine ⇌ UDP + CMP + H+ | cytosol | 2.7.1.48 | pit:PIN17_A1417 or pit:PIN17_A0639 | -
ATP:cytidine 5'-phosphotransferase | ATP + Cytidine ⇌ ADP + CMP + H+ | cytosol | 2.7.1.-, 2.7.1.213, 2.7.1.48 | pit:PIN17_A1417 or pit:PIN17_A0639 | -
GTP:cytidine 5'-phosphotransferase | GTP + Cytidine ⇌ GDP + CMP + H+ | cytosol | 2.7.1.-, 2.7.1.48 | pit:PIN17_A1417 or pit:PIN17_A0639 | -
3-Hydroxypropionate:Nadp+ Oxidoreductase | Hydracrylic acid + NADP ⇌ 3-Oxopropanoate + NADPH + H+ | cytosol | 1.1.1.-, 1.1.1.298 | pit:PIN17_0329 | -
Cytidylate Kinase | ATP + CMP + H+ ⇌ ADP + CDP | cytosol | 2.7.4.14, 2.7.4.25 | pit:PIN17_0228 or anr:Ana3638_08375 | -
2',3'-Cyclic UMP 3'-nucleotidohydrolase | 2',3'-Cyclic UMP + H2O ⇌ 3'-UMP + H+ | cytosol | 3.1.4.16 | pit:PIN17_A1181 | -
3'-nucleotidase (3'-UMP) | H2O + 3'-UMP → Phosphate + Uridine | cytosol | 3.1.3.6 | pit:PIN17_A1181 | -
2',3'-Cyclic CMP 3'-nucleotidohydrolase | 2',3'-Cyclic CMP + H2O ⇌ 3'-CMP + H+ | cytosol | 3.1.4.16 | pit:PIN17_A1181 | -
3'-nucleotidase (3'-cMP) | H2O + 3'-CMP → Phosphate + Cytidine | cytosol | 3.1.3.6 | pit:PIN17_A1181 | -
P1,P4-Bis(5'-Uridyl)-Tetraphosphate Uridylohydrolase | UppppU + H2O → UTP + H+ + UMP | cytosol | 3.6.1.17 | mphc:DMC14_001290 | -
CTP synthase | ATP + L-Glutamine + UTP + H2O → ADP + L-Glutamate + CTP + Phosphate + 2 H+ | cytosol | 6.3.4.2 | pit:PIN17_A1791 or hhm:BN341_18130 | -
Utp:Ammonia Ligase (Adp-Forming) | ATP + NH3 + UTP → ADP + Phosphate + CTP + 2 H+ | cytosol | 6.3.4.2 | pit:PIN17_A1791 or hhm:BN341_18130 | -
ODCase | H+ + Orotidylic acid → CO2 + UMP | cytosol | 4.1.1.23 | pit:PIN17_A1653 | -
5'-Nucleotidase (Dcmp) | dCMP + H2O → Deoxycytidine + Phosphate | cytosol | 3.1.3.-, 3.1.3.5 | afs:AFR_42125 or gav:C5O27_18825 or pit:PIN17_A0110 or pit:PIN17_A1035 or dun:FDZ78_08885 | -
ATP:deoxycitidine 5'-phosphotransferase | ATP + Deoxycytidine ⇌ ADP + H+ + dCMP | cytosol | 2.7.1.145, 2.7.1.74 | pit:PIN17_0290 or pit:PIN17_0289 | -

Genes: pit:PIN17_A0751, pit:PIN17_A0553, bun:Bun01g_36390, pit:PIN17_A1155, tsu:Tresu_2513, pit:PIN17_A1791, hhm:BN341_18130, pit:PIN17_A1802, pit:PIN17_A1470, pit:PIN17_A1946, pit:PIN17_0228, anr:Ana3638_08375, pit:PIN17_A1507, pit:PIN17_0071, pit:PIN17_0072, ldb:Ldb1530, pit:PIN17_A1328, haxi:HAALTHF_04080n, pit:PIN17_A1327, afs:AFR_42125, gav:C5O27_18825, pit:PIN17_A0110, pit:PIN17_A1035, dun:FDZ78_08885, pfus:ADJ77_10570, pdn:HMPREF9137_0548, pit:PIN17_0290, pit:PIN17_0289, pit:PIN17_0291, tfa:BW733_11380, tsm:ASU32_13775, bge:BC1002_4916, taci:TDSAC_0959, pit:PIN17_A0347, dau:Daud_2046, pit:PIN17_0329, pit:PIN17_A1240, pit:PIN17_A0307, pit:PIN17_0132, pit:PIN17_A1181, pit:PIN17_A1417, pit:PIN17_A0639, pit:PIN17_A0589, mphc:DMC14_001290, pit:PIN17_A1313, pit:PIN17_A1653

Subsystem: Pyrimidine metabolism